The Consensus Genome-Scale Metabolic Model of Kluyveromyces marxianus (LabFisUFV/KmarxianusEthanol): Valine, leucine and isoleucine degradation
Organism: Kluyveromyces marxianus
14 reactions and 4 genes.

reaction | equation | compartment | EC | gene rule | PMID
r_0678: L-Leucine:2-oxoglutarate aminotransferase | 2-oxoglutarate + L-leucine <=> 4-methyl-2-oxopentanoate + L-glutamate | cytoplasm | 2.6.1.6, 2.6.1.42, 2.6.1.67 | BAT1 | -
r_0680: L-Valine:2-oxoglutarate aminotransferase | 2-oxoglutarate + L-valine <=> 3-methyl-2-oxobutanoate + L-glutamate | cytoplasm | 2.6.1.6, 2.6.1.42 | BAT1 | -
r_0682: L-Isoleucine:2-oxoglutarate aminotransferase | 2-oxoglutarate + L-isoleucine <=> (S)-3-methyl-2-oxopentanoate + L-glutamate | cytoplasm | 2.6.1.42 | BAT1 | -
r_0679: L-Leucine:2-oxoglutarate aminotransferase | 2-oxoglutarate + L-leucine <=> 4-methyl-2-oxopentanoate + L-glutamate | mitochondrion | 2.6.1.6, 2.6.1.42, 2.6.1.67 | BAT1 | -
r_0681: L-Valine:2-oxoglutarate aminotransferase | 2-oxoglutarate + L-valine <=> 3-methyl-2-oxobutanoate + L-glutamate | mitochondrion | 2.6.1.6, 2.6.1.42 | BAT1 | -
r_0683: L-Isoleucine:2-oxoglutarate aminotransferase | 2-oxoglutarate + L-isoleucine <=> (S)-3-methyl-2-oxopentanoate + L-glutamate | mitochondrion | 2.6.1.42 | BAT1 | -
r_0684: 2-methylpropanoyl-CoA:(acceptor) 2,3-oxidoreductase | 2-methylpropanoyl-CoA + NAD <=> 2-methylprop-2-enoyl-CoA + H+ + NADH | cytoplasm | 1.3.99.3, 1.3.99.12, 1.3.99.- | ACAD11 | -
r_0690: (S)-3-Hydroxyisobutyryl-CoA hydro-lyase | 2-methylprop-2-enoyl-CoA + H2O <=> (S)-3-hydroxyisobutyryl-CoA | cytoplasm | 4.2.1.17 | FOX2 | -
r_0685: (S)-2-methylbutanoyl-CoA:acceptor 2,3-oxidoreductase | (S)-2-methylbutanoyl-CoA + NAD <=> 2-methylbut-2-enoyl-CoA + H+ + NADH | cytoplasm | 1.3.99.3, 1.3.99.12 | ACAD11 | -
r_0689: (2S,3S)-3-Hydroxy-2-methylbutanoyl-CoA hydro-liase | (2S,3S)-3-hydroxy-2-methylbutanoyl-CoA <=> 2-methylbut-2-enoyl-CoA + H2O | cytoplasm | 4.2.1.17 | FOX2 | -
r_0686: 3-Methylbutanoyl-CoA:(acceptor) 2,3-oxidoreductase | 3-methylbutanoyl-CoA + FAD + H+ <=> 3-methylcrotonyl-CoA + FADH2 | cytoplasm | 1.3.99.3, 1.3.99.10 | ACAD11 | -
r_0687: 3-Hydroxyisopentyl-CoA hydro-lyase | 3-hydroxyisovaleryl-CoA <=> 3-methylcrotonyl-CoA + H2O | cytoplasm | 4.2.1.17 | FOX2 | -
r_0688: (2S,3S)-3-hydroxy-2-methylbutanoyl-CoA:NAD+ oxidoreductase | (2S,3S)-3-hydroxy-2-methylbutanoyl-CoA + NAD <=> 2-methylacetoacetyl-CoA + H+ + NADH | cytoplasm | 1.1.1.35, 1.1.1.178 | FOX2 or KLMA_30357 | -
r_0691: 3-Hydroxy-2-methylpropanoate:NAD+ oxidoreductase | (S)-3-hydroxyisobutyrate + NAD <=> (S)-methylmalonate semialdehyde + H+ + NADH | cytoplasm | 1.1.1.31, 1.1.1.35 | FOX2 or KLMA_30357 | -

Genes: BAT1, ACAD11, FOX2, KLMA_30357